UMP biosynthesis I in an organism or community that the file does not name
Subsystem of BPE_RA8 (Devlin-Moyer/macaw), a genome-scale metabolic model of an organism or community that the file does not name. It holds 5 reactions and 8 genes.

reaction | equation | compartment | EC | gene rule | PMID
DIHYDROOROTATE-DEHYDROGENASE-RXN: dihydroorotate dehydrogenase | (S)-dihydroorotate + ETR-Quinones -> ETR-Quinols + orotate | system | 1.3.5.2 | BP3442 | -
OROPRIBTRANS-RXN: orotate phosphoribosyltransferase | orotidine 5'-phosphate + diphosphate <-> orotate + 5-phospho-alpha-D-ribose 1-diphosphate | system | 2.4.2.10 | BP0370 | -
CARBPSYN-RXN: carbamoyl phosphate synthase;carbamoyl-phosphate synthetase;glutamine-dependent carbamoyl-phosphate synthase;carbamoyl-phosphate synthase (glutamine-hydrolysing);carbamoyl phosphate synthetase | 2 ATP + L-glutamine + hydrogencarbonate + H2O -> 2 ADP + carbamoyl phosphate + L-glutamate + 2 H+ + phosphate | system | 6.3.5.5 | BP1452 or BP1453 | -
ASPCARBTRANS-RXN: aspartate carbamoyltransferase;aspartate transcarbamylase | carbamoyl phosphate + L-aspartate <-> N-carbamoyl-L-aspartate + H+ + phosphate | system | 2.1.3.2 | BP0321 or BP2562 | -
DIHYDROOROT-RXN: dihydrooratase;dihydroorotase | (S)-dihydroorotate + H2O <-> N-carbamoyl-L-aspartate + H+ | system | 3.5.2.3 | BP0322 or BP3035 | -